Teichoic acid biosynthesis - Brucella suis bv. 2 PT09143
KEGG pathway bsup00552
Organism: Brucella suis bv. 2 PT09143 (Prokaryotes > Bacteria > Alphaproteobacteria > Brucella)
Projected from a reference pathway through KEGG orthologs, so not all of it need apply to this organism.
Class: Metabolism > Glycan biosynthesis and metabolism

Reactions:
* di-trans,poly-cis-Undecaprenyl diphosphate => di-trans,poly-cis-Undecaprenyl phosphate. di-trans,poly-cis-Undecaprenyl diphosphate + H2O <=> di-trans,poly-cis-Undecaprenyl phosphate + Orthophosphate (R05627, EC 3.6.1.27). Catalysed by undecaprenyl-diphosphatase: BSPT1_II0994.
* UDP-N-acetyl-D-glucosamine + di-trans,poly-cis-Undecaprenyl phosphate => N-Acetyl-alpha-D-glucosaminyl-diphospho-ditrans,octacis-undecaprenol. UDP-N-acetyl-D-glucosamine + di-trans,poly-cis-Undecaprenyl phosphate <=> N-Acetyl-alpha-D-glucosaminyl-diphospho-ditrans,octacis-undecaprenol + UMP (R12859, EC 2.7.8.33). Catalysed by UDP-GlcNAc:undecaprenyl-phosphate/decaprenyl-phosphate GlcNAc-1-phosphate transferase: BSPT1_II0383.
